One subsystem of KBase model GCF_001499615.1, a genome-scale metabolic model of Acetobacter senegalensis: 7 reactions and 4 genes.
The model file names no subsystems; reactions are grouped by the subsystem or pathway that their identifiers have in BiGG, VMH, KEGG or MetaCyc, so a group may be only a fragment of its pathway.

- H2O + Bactoprenyl diphosphate -> Phosphate + 2 H+ + Undecaprenylphosphate in the cytosol. Undecaprenyl-diphosphate phosphohydrolase (EC 3.6.1.27), encoded by ASN_RS17395.
- Undecaprenylphosphate + UDPMurAc(oyl-L-Ala-D-gamma-Glu-L-Lys-D-Ala-D-Ala) <-> UMP + MurAc(oyl-L-Ala-D-gamma-Glu-L-Lys-D-Ala-D-Ala)-diphospho- undecaprenol in the cytosol. UDPMurAc(oyl-L-Ala-D-gamma-Glu-L-Lys-D-Ala-D-Ala):undecaprenyl-phosphate phospho-N-acetylmuramoyl-pentapeptide-transferase (EC 2.7.8.13), encoded by mraY [ASN_RS02420].
- Undecaprenylphosphate + UDP-N-acetylmuramoyl-L-alanyl-D-glutamyl-6-carboxy-L-lysyl-D-alanyl- D-alanine <-> UMP + Undecaprenyl-diphospho-N-acetylmuramoyl-L-alanyl-D-glutamyl-meso-2-6-diaminopimeloyl-D-alanyl-D-alanine in the cytosol. UDP-N-acetylmuramoyl-L-alanyl-gamma-D-glutamyl-meso-2,6-diaminopimeloyl-D-alanyl-D-alanine:undecaprenyl-phosphate phospho-N-acetylmuramoyl-pentapeptide-transferase (EC 2.7.8.13), encoded by mraY [ASN_RS02420].
- UDP-N-acetylglucosamine + Undecaprenyl-diphospho-N-acetylmuramoyl-L-alanyl-D-glutamyl-meso-2-6-diaminopimeloyl-D-alanyl-D-alanine <-> UDP + Undecaprenyl-diphospho-N-acetylmuramoyl--N-acetylglucosamine-L-ala-D-glu-meso-2-6-diaminopimeloyl-D-ala-D-ala in the cytosol. UDP-N-acetyl-D-glucosamine:undecaprenyl-diphospho-N-acetylmuramoyl-L-alanyl-gamma-D-glutamyl-meso-2,6-diaminopimeloyl-D-alanyl-D-alanine 4-beta-N-acetylglucosaminlytransferase (EC 2.4.1.227), encoded by murG [ASN_RS02435].
- ATP + NH3 + Undecaprenyl-diphospho-N-acetylmuramoyl--N-acetylglucosamine-L-ala-D-glu-meso-2-6-diaminopimeloyl-D-ala-D-ala -> ADP + Phosphate + H+ + Undecaprenyl-diphospho-N-acetylmuramoyl-(N-acetylglucosamine)-L-alanyl-D-glutaminyl-meso-2,6-diaminopimeloyl-D-alanyl-D-alanine in the cytosol. Undecaprenyl-diphospho-N-acetylmuramoyl-(N-acetylglucosamine)- (EC 6.3.1.2), encoded by glnA [ASN_RS12955].
- UDP-N-acetylglucosamine + MurAc(oyl-L-Ala-D-gamma-Glu-L-Lys-D-Ala-D-Ala)-diphospho- undecaprenol <-> UDP + Undecaprenyl-diphospho-N-acetylmuramoyl-(N-acetylglucosamine)-L-alanyl-gamma-D-glutamyl-L-lysyl-D-alanyl-D-alanine in the cytosol. UDP-N-acetyl-D-glucosamine:N-acetyl-alpha-D-muramyl(oyl-L-Ala-gamma-D-Glu-L-Lys-D-Ala-D-Ala)-diphosphoundecaprenol 4-beta-N-acetylglucosaminlytransferase (EC 2.4.1.227), encoded by murG [ASN_RS02435].
- ATP + NH3 + Undecaprenyl-diphospho-N-acetylmuramoyl-(N-acetylglucosamine)-L-alanyl-gamma-D-glutamyl-L-lysyl-D-alanyl-D-alanine -> ADP + Phosphate + H+ + Undecaprenyl-diphospho-N-acetylmuramoyl-(N-acetylglucosamine)-L-alanyl-D-isoglutaminyl-L-lysyl-D-alanyl-D-alanine in the cytosol. Undecaprenyl-diphospho-N-acetylmuramoyl-(N-acetylglucosamine)-L-alanyl-gamma-D-glutamyl-L-lysyl-D-alanyl-D-alanine:ammonia ligase (ADP-forming) (EC 6.3.5.-), encoded by glnA [ASN_RS12955].

Genes: murG, mraY, glnA, ASN_RS17395

Subsystem: Peptidoglycan biosynthesis